Campylobacter_jejuni_subsp._jejuni_NCTC_11168_SEED_model (dengxiao01/model_contorl): Methionine Metabolism
Organism: Campylobacter jejuni subsp. jejuni NCTC 11168 = ATCC 700819
5 reactions and 4 genes.
The model file names no subsystems; reactions are grouped by the subsystem or pathway that their identifiers have in BiGG, VMH, KEGG or MetaCyc, so a group may be only a fragment of its pathway.

- (6S)-5,6,7,8-tetrahydrofolate + L-methionine <=> (6S)-5-methyl-5,6,7,8-tetrahydrofolate + L-homocysteine in the cytoplasm. mnxr145582c3 (EC 2.1.1.13), no gene assigned. Rhea 11172, 11173; KEGG R00946; MetaNetX MNXR145582.
- L-homocysteine + succinate <=> hydrogen sulfide + O-succinyl-L-homoserine in the cytoplasm. mnxr104382c3 (EC 2.5.1.-, 2.5.1.48), encoded by peg.1631. Rhea 27826, 27827; KEGG R01288; MetaNetX MNXR104382.
- tetrahydropteroyltri-L-glutamate + L-methionine <=> L-homocysteine + 5-methyltetrahydropteroyltri-L-glutamate in the cytoplasm. mnxr145603c3 (EC 2.1.1.14), encoded by peg.1126. Rhea 21196, 21197; KEGG R04405; MetaNetX MNXR145603.
- succinyl-CoA + L-homoserine => CoA + O-succinyl-L-homoserine in the cytoplasm. mnxr188241c3 (EC 2.3.1.46), encoded by peg.1630. Rhea 22008, 22009; KEGG R01777; MetaNetX MNXR188241.
- ATP + L-methionine + H2O => (S)-S-adenosyl-L-methionine + diphosphate + phosphate in the cytoplasm. mnxr188373c3 (EC 2.5.1.6), encoded by peg.1022. Rhea 21080, 21081; KEGG R00177; MetaNetX MNXR188373.